Glycerolipid metabolism in an organism or community that the file does not name
Subsystem of GCF_009874135.1 (pascalaldo/bigg_models_data), a genome-scale metabolic model of an organism or community that the file does not name. It holds 3 reactions and 3 genes.
The model file names no subsystems; reactions are grouped by the subsystem or pathway that their identifiers have in BiGG, VMH, KEGG or MetaCyc, so a group may be only a fragment of its pathway.

reaction | equation | compartment | EC | gene rule | PMID
ALCD19y: Alcohol dehydrogenase  glycerol  NADP | D-Glyceraldehyde + H+ + NADPH <=> Glycerol + NADP+ | cytosol | 1.1.1.2, 1.1.1.21, 1.1.1.372, 1.1.1.72 | CLOINNGCF_009874135_04445 | -
DHAK: Dihydroxyacetone kinase | ATP + Dihydroxyacetone => ADP + Dihydroxyacetone phosphate + H+ | cytosol | 2.7.1.29 | CLOINNGCF_009874135_16665 | -
GLYALDDr: D-Glyceraldehyde dehydrogenase | D-Glyceraldehyde + H2O + NAD+ => (R)-Glycerate + 2 H+ + NADH | cytosol | 1.2.1.3 | CLOINNGCF_009874135_20630 | -

Genes: CLOINNGCF_009874135_04445, CLOINNGCF_009874135_16665, CLOINNGCF_009874135_20630